One subsystem of DvH_v4.1 (marichards/Dvh_Model), a genome-scale metabolic model of an organism or community that the file does not name: 962 reactions and 680 genes (part 4 of 5).

522. Phosphoenolpyruvate:UDP-N-acetyl-D-glucosamine, EC 2.5.1.7
   UDP-N-acetylglucosamine + Phosphoenolpyruvate <=> UDP-N-acetylglucosamine enolpyruvate + Phosphate + H+  (cytosol)
   Genes: 208782

523. UDP-N-acetylmuramate:NADP+ oxidoreductase, EC 1.1.1.158, 1.3.1.98
   NADP + UDP-MurNAc <=> UDP-N-acetylglucosamine enolpyruvate + NADPH + H+  (cytosol)
   Genes: 207999

524. reduced ferredoxin:dinitrogen oxidoreductase (ATP-hydrolysing), EC 1.18.6.1
   8 Reducedferredoxin + 16 H2O + 16 ATP + N2 <=> 16 Phosphate + 2 NH3 + 8 Oxidizedferredoxin + 6 H+ + 16 ADP + H2  (cytosol)
   Genes: 209712 and 209711 and 209708

525. aldehyde:ferredoxin oxidoreductase, EC 1.2.99.3
   Oxidizedferredoxin + H2O + Acetaldehyde => Reducedferredoxin + Acetate + 3 H+  (cytosol)
   Genes: (206111) or (206619)

526. Proton-pumping ferredoxin:hydrogenase
   Reducedferredoxin [cytosol] + 3 H+ [cytosol] <=> Oxidizedferredoxin [cytosol] + H+ [extracellular space] + H2 [cytosol]
   Genes: 209365 and 209366 and 209367 and 209368 and 209367 and 209368 and 209369 and 209370

527. hydrogen transport
   H2 [extracellular space] <=> H2 [cytosol]

528. D-Mannose 6-phosphate 1,6-phosphomutasee, EC 5.4.2.8
   D-mannose-6-phosphate <=> D-Mannose1-phosphate  (cytosol)
   Genes: 206411 and 206412

529. GDP:D-mannose-1-phosphate guanylyltransferase, EC 2.7.7.22
   D-Mannose1-phosphate + GDP <=> Phosphate + H+ + GDP-mannose  (cytosol)
   Genes: 206121

530. GDPmannose 4,6-hydro-lyase, EC 4.2.1.47
   GDP-mannose => H2O + GDP-4-dehydro-D-rhamnose  (cytosol)
   Genes: 209384

531. GDP-L-fucose:NADP+ 4-oxidoreductase (3,5-epimerizing), EC 1.1.1.271
   GDP-L-fucose + NADP <=> NADPH + H+ + GDP-4-dehydro-D-rhamnose  (cytosol)
   Genes: 209019

532. alpha-ribazole 5-phosphate phosphatase, EC 3.1.3.73
   H2O + alpha-Ribazole 5'-phosphate => Phosphate + alpha-Ribazole + H+  (cytosol)
   Genes: 206998

533. deoxyuridine:orthophosphate 2-deoxy-D-ribosyltransferase, EC 2.4.2.1, 2.4.2.23, 2.4.2.3
   Phosphate + H+ + Deoxyuridine <=> Uracil + deoxyribose-1-phosphate  (cytosol)
   Genes: 207714

534. Uracil ion-coupled transport, EC 2.A.40.-.-
   Uracil [extracellular space] + H+ [extracellular space] <=> Uracil [cytosol] + H+ [cytosol]
   Genes: 206460

535. S-Adenosyl-L-methionine:1-precorrin-6Y C5,15-methyltransferase, EC 2.1.1.132
   Precorrin 6B + 2 S-Adenosyl-L-methionine <=> 2 H+ + 2 S-Adenosyl-homocysteine + CO2 + Precorrin 8  (cytosol)
   Genes: (208255) or (208255)

536. S-adenosyl-L-methionine:precorrin-4 C11 methyltransferase, EC 2.1.1.133
   S-Adenosyl-L-methionine + Precorrin 4 <=> H+ + Precorrin 5 + S-Adenosyl-homocysteine  (cytosol)
   Genes: 208254

537. rxn07588, EC 2.1.1.-, 2.1.1.132
   Cobalt-precorrin 6B + S-Adenosyl-L-methionine <=> Cobalt-precorrin 7 + H+ + S-Adenosyl-homocysteine  (cytosol)
   Genes: 208255

538. cobalt-precorrin-4 methyltransferase, EC 2.1.1.133
   Cobalt-precorrin 4 + S-Adenosyl-L-methionine <=> Cobalt-precorrin 5 + S-Adenosyl-homocysteine  (cytosol)
   Genes: 208254

539. S-Adenosyl-L-methionine:precorrin-4 C20-methyltransferase, EC 2.1.1.130
   H+ + Precorrin 2 + S-Adenosyl-L-methionine <=> S-Adenosyl-homocysteine + Precorrin 3A  (cytosol)
   Genes: 206065

540. rxn07589, EC 2.1.1.196
   Cobalt-precorrin 7 + S-Adenosyl-L-methionine <=> Cobalt-precorrin 8 + S-Adenosyl-homocysteine + CO2  (cytosol)
   Genes: 208255

541. precorrin-3B C17-methyltransferase, EC 2.1.1.131
   Cobalt-precorrin 3 + S-Adenosyl-L-methionine <=> H+ + Cobalt-precorrin 4 + S-Adenosyl-homocysteine  (cytosol)
   Genes: 208691

542. S-adenosyl-L-methionine:cobalt-factor-II C20-methyltransferase, EC 2.1.1.151
   Cobalt-precorrin 2 + S-Adenosyl-L-methionine <=> H+ + S-Adenosyl-homocysteine + Cobalt-precorrin 3  (cytosol)
   Genes: 206065

543. S-Adenosyl-L-methionine:uroporphyrin-III C-methyltransferase, EC 2.1.1.107
   2 S-Adenosyl-L-methionine + UroporphyrinogenIII <=> 2 H+ + Precorrin 2 + 2 S-Adenosyl-homocysteine  (cytosol)
   Genes: 206160

544. S-Adenosyl-L-methionine:precorrin-3B C17-methyltransferase, EC 2.1.1.131
   Precorrin 3B + S-Adenosyl-L-methionine <=> 2 H+ + S-Adenosyl-homocysteine + Precorrin 4  (cytosol)
   Genes: 208691

545. S-Adenosyl-L-methionine:uroporphyrin-III C-methyltransferase, EC 1.3.1.76
   Precorrin 2 + NAD <=> H+ + Sirohydrochlorin + NADH  (cytosol)
   Genes: (206160) or (206908)

546. S-Adenosyl-L-methionine:uroporphyrin-III C-methyltransferase, EC 4.99.1.4
   2 H+ + Siroheme <=> Fe2+ + Sirohydrochlorin  (cytosol)
   Genes: (206070) or (206807)

547. sirohydrochlorin cobalt-lyase, EC 4.99.1.3
   2 H+ + Sirohydrochlorin + Co2+ <=> Cobalt-precorrin 2  (cytosol)
   Genes: (206070) or (206807)

548. precorrin-8X methylmutase, EC 5.4.1.2, 5.4.99.60
   Cobalt-precorrin 8 <=> Cobyrinate  (cytosol)
   Genes: 208603

549. rxn07586, EC 3.7.1.12
   Cobalt-precorrin 5 + H2O <=> H+ + Acetaldehyde + Cobalt-precorrin 5B  (cytosol)
   Genes: 208689

550. Ethanol:NAD+ oxidoreductase, EC 1.1.1.1, 1.1.1.71
   Ethanol + NAD <=> H+ + NADH + Acetaldehyde  (cytosol)
   Genes: (208394) or (207887) or (207896) or (209287) or (208042) or (208415)

551. Precorrin 8X 11,12-methylmutase, EC 5.4.1.2, 5.4.99.61
   H+ + Precorrin 8 <=> Hydrogenobyrinate  (cytosol)
   Genes: 208603

552. Methyltransferase, EC 2.1.1.-
   Tetrahydropteroyltri-L-glutamate + S-Adenosyl-L-methionine => H+ + 5-Methyltetrahydropteroyltri-L-glutamate + S-Adenosyl-homocysteine  (cytosol)
   Genes: 208898

553. S-adenosylmethione:2-demethylmenaquinone methyltransferase
   2-Demethylmenaquinone 8 + S-Adenosyl-L-methionine => H+ + Menaquinone 8 + S-Adenosyl-homocysteine  (cytosol)
   Genes: 208695

554. NADH dehydrogenase (menaquinone-8 & 0 protons), EC 1.6.5.3
   H+ + NADH + Menaquinone 8 => Menaquinol 8 + NAD  (cytosol)
   Genes: (206809) or (206603) or (208734) Closed in the default model.

555. Glycolate oxidase
   Glycolate + Menaquinone 8 => Glyoxalate + Menaquinol 8  (cytosol)
   Genes: (208541 and 206253) or (206253 and 206254)

556. L-Malate glyoxylate-lyase (CoA-acetylating), EC 2.3.3.9, 4.1.3.2
   Glyoxalate + H2O + Acetyl-CoA => H+ + L-Malate + CoA  (cytosol)
   Genes: 206126

557. (S)-Malate:NADP+ oxidoreductase(oxaloacetate-decarboxylating), EC 1.1.1.40
   L-Malate + NADP => NADPH + Pyruvate + CO2  (cytosol)
   Genes: 209350

558. dihydroorotic acid (menaquinone-8), EC 1.3.3.1
   S-Dihydroorotate + Menaquinone 8 => Orotate + Menaquinol 8  (cytosol)
   Genes: 208841 and 208842

559. rxn03397, EC 2.1.1.201
   2-Octaprenyl-6-methoxy-1,4-benzoquinone + S-Adenosyl-L-methionine => H+ + 2-Octaprenyl-3-methyl-6-methoxy-1,4-benzoquinone + S-Adenosyl-homocysteine  (cytosol)
   Genes: 208695

560. rxn04674, EC 2.1.1.163
   S-Adenosyl-L-methionine + Demethylphylloquinone => Vitamin K1 + H+ + S-Adenosyl-homocysteine  (cytosol)
   Genes: 208695

561. aminopeptidase, EC 3.4.13.18
   ala-L-asp-L + H2O <=> L-Aspartate + L-Alanine  (cytosol)
   Genes: (209351) or (206766) or (209230)

562. UDP-N-acetylmuramate:L-alanine ligase (ADP-forming), EC 6.3.2.8
   L-Alanine + ATP + UDP-MurNAc => Phosphate + UDP-N-acetylmuramoyl-L-alanine + H+ + ADP  (cytosol)
   Genes: 208000

563. L-Alanine racemase, EC 5.1.1.1
   L-Alanine <=> D-Alanine  (cytosol)
   Genes: 206387

564. D-AlanineD-Alanine ligase (ADP-forming), EC 6.3.2.4
   2 D-Alanine + ATP => Phosphate + H+ + ADP + Ala-Ala  (cytosol)
   Genes: 209268

565. ATP:L-aspartate 4-phosphotransferase, EC 2.7.2.4
   L-Aspartate + H+ + ATP <=> ADP + 4-Phospho-L-aspartate  (cytosol)
   Genes: 207382

566. L-Aspartate-4-semialdehyde:NADP+ oxidoreductase (phosphorylating), EC 1.2.1.11
   NADPH + 4-Phospho-L-aspartate => Phosphate + L-Aspartate4-semialdehyde + NADP  (cytosol)
   Genes: 208563

567. L-Homoserine:NADP+ oxidoreductase, EC 1.1.1.3
   L-Homoserine + NADP <=> NADPH + L-Aspartate4-semialdehyde + H+  (cytosol)
   Genes: 206318

568. L-Homoserine:NAD+ oxidoreductase, EC 1.1.1.3
   L-Homoserine + NAD <=> L-Aspartate4-semialdehyde + H+ + NADH  (cytosol)
   Genes: 206318

569. Carbamoyl-phosphate:L-aspartate carbamoyltransferase, EC 2.1.3.2
   L-Aspartate + Carbamoylphosphate => Phosphate + N-Carbamoyl-L-aspartate + 2 H+  (cytosol)
   Genes: 208411

570. (S)-Dihydroorotate amidohydrolase, EC 3.5.2.3
   S-Dihydroorotate + H2O <=> N-Carbamoyl-L-aspartate + H+  (cytosol)
   Genes: 208412

571. L-Aspartic acid:oxygen oxidoreductase (deaminating), EC 1.4.3.16, 1.4.3.2
   L-Aspartate + O2 + H2O => NH3 + Oxaloacetate + H2O2  (cytosol)
   Genes: (207274) or (208607)

572. L-aspartate oxidase, EC 1.4.3.16
   L-Aspartate + O2 => H+ + Iminoaspartate + H2O2  (cytosol)
   Genes: (207274) or (208607)

573. 1-(5-Phosphoribosyl)-5-amino-4-carboxyimidazole:L-aspartate ligase, EC 6.3.2.6
   L-Aspartate + 5'-Phosphoribosyl-4-carboxy-5-aminoimidazole + ATP => Phosphate + 2 H+ + ADP + SAICAR  (cytosol)
   Genes: 206222

574. L-Aspartate ammonia-lyase, EC 3.5.1.38, 4.3.1.1
   L-Aspartate => NH3 + Fumarate  (cytosol)
   Genes: (207337) or (209577)

575. UTP:ammonia ligase(ADP-forming), EC 6.3.4.2
   L-Glutamine + H2O + ATP + UTP => Phosphate + 2 H+ + CTP + ADP + L-Glutamate  (cytosol)
   Genes: 207074

576. CTP:D-glucose-1-phosphate cytidylyltransferase, EC 2.7.7.33
   CTP + Glucose-1-phosphate <=> CDP-glucose + PPi  (cytosol)
   Genes: 209000

577. CDPglucose 4,6-hydro-lyase, EC 4.2.1.45
   CDP-glucose => CDP-4-dehydro-6-deoxy-D-glucose + H2O  (cytosol)
   Genes: 209001

578. ATP:nucleoside-diphosphate phosphatransferase, EC 2.7.4.6
   CDP + ATP <=> CTP + ADP  (cytosol)
   Genes: 207820

579. UTP:ammonia ligase(ADP-forming), EC 6.3.4.2
   NH3 + ATP + UTP <=> Phosphate + 2 H+ + CTP + ADP  (cytosol)
   Genes: 207074

580. Ribonucleotide reductase: CTP, EC 1.17.4.2
   trdrd + CTP => trdox + H2O + dCTP  (cytosol)
   Genes: (209233) or (208457)

581. ATP:nucleoside-diphosphate phosphatransferase, EC 2.7.4.6
   dCDP + ATP <=> ADP + dCTP  (cytosol)
   Genes: 207820

582. CTP: 2-C-Methyl-D-erythritol 4-phosphate cytidylyltransferase, EC 2.7.7.60
   2-C-methyl-D-erythritol4-phosphate + CTP <=> 4--cytidine5-diphospho-2-C-methyl-D-erythritol + PPi  (cytosol)
   Genes: 206898

583. ATP: 4-(Cytidine 5'-diphospho)-2-C-methyl-D-erythritol, EC 2.7.1.148
   4--cytidine5-diphospho-2-C-methyl-D-erythritol + ATP <=> 2-phospho-4--cytidine5-diphospho-2-C-methyl-D-erythritol + ADP  (cytosol)
   Genes: 207026

584. 2-Phospho-4-(cytidine 5'-diphospho)-2-C-methyl-D-erythritol, EC 4.6.1.12
   2-phospho-4--cytidine5-diphospho-2-C-methyl-D-erythritol <=> 2-C-methyl-D-erythritol2-4-cyclodiphosphate + CMP  (cytosol)
   Genes: 206898

585. MECDPDH
   2-C-methyl-D-erythritol2-4-cyclodiphosphate + H+ + NADH => H2O + 1-Hydroxy-2-methyl-2-butenyl 4-diphosphate + NAD  (cytosol)
   Genes: 206786

586. 1-hydroxy-2-methyl-2-(E)-butenyl 4-diphosphate reductase (ipdp), EC 1.17.1.2
   H+ + NADH + 1-Hydroxy-2-methyl-2-butenyl 4-diphosphate => Isopentenyldiphosphate + H2O + NAD  (cytosol)
   Genes: 208983

587. Geranyl-diphosphate:isopentenyl-diphosphate geranyltrans-transferase, EC 2.5.1.10
   Isopentenyldiphosphate + Geranyldiphosphate => PPi + Farnesyldiphosphate  (cytosol)
   Genes: 206791

588. Heme O synthase, EC 2.5.1.-
   H2O + Heme + Farnesyldiphosphate <=> hemeO + PPi  (cytosol)
   Genes: 207276

589. Undecaprenyl diphosphate synthase, EC 2.5.1.31
   8 Isopentenyldiphosphate + Farnesyldiphosphate => Bactoprenyl diphosphate + 8 PPi  (cytosol)

590. Dimethylallyl-diphosphate:isopentenyl-diphosphate, EC 2.5.1.1
   Isopentenyldiphosphate + DMAPP => Geranyldiphosphate + PPi  (cytosol)
   Genes: 206791 or 207138

591. Isopentenyl-diphosphate delta3-delta2-isomerase, EC 5.3.3.2
   Isopentenyldiphosphate <=> DMAPP  (cytosol)
   Genes: 207138

592. 1-hydroxy-2-methyl-2-(E)-butenyl 4-diphosphate reductase (dmpp), EC 1.17.1.2
   H+ + NADH + 1-Hydroxy-2-methyl-2-butenyl 4-diphosphate => H2O + DMAPP + NAD  (cytosol)
   Genes: 208983

593. isopentenyl-diphosphate:NAD(P)+ oxidoreductase, EC 1.17.1.2
   NADPH + H+ + 1-Hydroxy-2-methyl-2-butenyl 4-diphosphate => Isopentenyldiphosphate + H2O + NADP  (cytosol)
   Genes: 208983

594. dimethyallyl diphosphate:NADP+ oxidoreductase, EC 1.17.1.2
   NADPH + H+ + 1-Hydroxy-2-methyl-2-butenyl 4-diphosphate => H2O + DMAPP + NADP  (cytosol)
   Genes: 208983

595. phosphopantothenate-cysteine ligase, EC 6.3.2.5
   CTP + 4-phosphopantothenate + L-Cysteine => PPi + CMP + (R)-4'-Phosphopantothenoyl-L-cysteine  (cytosol)
   Genes: 208880

596. Carbon-dioxide:L-glutamine amido-ligase (ADP-forming,, EC 6.3.5.5
   L-Glutamine + H2CO3 + H2O + 2 ATP => Phosphate + H+ + 2 ADP + Carbamoylphosphate + L-Glutamate  (cytosol)
   Genes: 209094 and 208631

597. (R)-Pantoate:NADP+ 2-oxidoreductase, EC 1.1.1.169
   Pantoate + NADP <=> NADPH + H+ + 2-Dehydropantoate  (cytosol)
   Genes: 206820

598. dihydrolipoylprotein:NAD+ oxidoreductase, EC 1.8.1.4
   Dihydrolipolprotein + NAD <=> H+ + Lipoylprotein + NADH  (cytosol)
   Genes: 206867 and 206868 and 206869 and 206870

599. Ribonucleotide reductase: UTP, EC 1.17.4.2
   trdrd + UTP => dUTP + trdox + H2O  (cytosol)
   Genes: (209233) or (208457)

600. dUTP nucleotidohydrolase, EC 3.6.1.19, 3.6.1.23
   dUTP + H2O => dUMP + PPi  (cytosol)
   Genes: (207836) or (206625)

601. ATP:dTMP phosphotransferase, EC 2.7.4.4, 2.7.4.9
   dUMP + ATP <=> ADP + dUDP  (cytosol)
   Genes: 206299

602. ATP:nucleoside-diphosphate phosphatransferase, EC 2.7.4.6
   ATP + dUDP <=> dUTP + ADP  (cytosol)
   Genes: 207820

603. hydrogen peroxide reductase (thioredoxin), EC 1.11.1.-
   trdrd + H2O2 => trdox + 2 H2O  (cytosol)
   Genes: 207305

604. Ribonucleotide reductase: ADP, EC 1.17.4.1
   trdrd + ADP => dADP + trdox + H2O  (cytosol)
   Genes: 208907

605. Ribonucleotide reductase: GDP, EC 1.17.4.1
   trdrd + GDP => trdox + H2O + dGDP  (cytosol)
   Genes: 208907

606. 2'-Deoxyuridine 5'-diphosphate:oxidized-thioredoxin, EC 1.17.4.1
   trdrd + UDP => trdox + H2O + dUDP  (cytosol)
   Genes: 208907

607. 2'-Deoxycytidine diphosphate:oxidized-thioredoxin 2'-oxidoreductase, EC 1.17.4.1
   CDP + trdrd => trdox + dCDP + H2O  (cytosol)
   Genes: 208907

608. ATP:CMP phosphotransferase, EC 2.7.4.14, 2.7.4.25
   dCMP + ATP <=> dCDP + ADP  (cytosol)
   Genes: 206462

609. acetyl-CoA carboxylase, EC 6.4.1.2
   Carboxybiotin-carboxyl-carrier protein + Acetyl-CoA => Holo-[carboxylase] + Malonyl-CoA  (cytosol)
   Genes: 207709

610. Acetyl-CoA:carbon-dioxide ligase (ADP-forming), EC 6.4.1.2
   H2CO3 + ATP + Acetyl-CoA <=> Phosphate + H+ + ADP + Malonyl-CoA  (cytosol)
   Genes: 207709

611. biotin-carboxyl-carrier-protein:carbon-dioxide ligase (ADP-forming), EC 6.3.4.14
   Holo-[carboxylase] + H2CO3 + ATP <=> Phosphate + H+ + Carboxybiotin-carboxyl-carrier protein + ADP  (cytosol)
   Genes: 207710 and 208054

612. UDP-3-O-(3-hydroxymyristoyl)glucosamine acyltransferase, EC 2.3.1.191
   HMA + UDP-3-O-(beta-hydroxymyristoyl)-D-glucosamine => H+ + UDP-2,3-bis(3-hydroxytetradecanoyl)glucosamine + ACP  (cytosol)
   Genes: 207857

613. UDP-2,3-bis(3-hydroxytetradecanoyl)-beta-D-glucosamine:2,3-bis-(3-, EC 2.4.1.182
   UDP-2,3-bis(3-hydroxytetradecanoyl)glucosamine + Lipid X <=> Lipid A disaccharide + UDP  (cytosol)
   Genes: 206803

614. ATP:2,3,2',3'-tetrakis(3-hydroxytetradecanoyl)-D-glucosaminyl-beta-, EC 2.7.1.130
   Lipid A disaccharide + ATP <=> ADP + Lipid IV(A)  (cytosol)
   Genes: 207963

615. UDP-2,3-bis(3-hydroxytetradecanoyl)glucosamine diphosphatase, EC 3.6.1.54
   UDP-2,3-bis(3-hydroxytetradecanoyl)glucosamine + H2O => UMP + Lipid X  (cytosol)

616. UDP-N-acetyl-D-glucosamine 4-epimerase, EC 5.1.3.2, 5.1.3.7
   UDP-N-acetylglucosamine <=> UDP-N-acetyl-D-galactosamine  (cytosol)
   Genes: (209253) or (206802) or (208509) or (208883)

617. threonine dehydratase, EC 4.3.1.19
   L-Threonine => 2-Oxobutyrate + NH3  (cytosol)
   Genes: 207626

618. 2-Methyl-4-amino-5-hydroxymethylpyrimidine-diphosphate:4-methyl-5-, EC 2.5.1.3
   H+ + 4-Methyl-5--2-phosphoethyl-thiazole + 4-Amino-2-methyl-5-diphosphomethylpyrimidine <=> PPi + Thiamine phosphate  (cytosol)
   Genes: (207566) or (207851)

619. Trimetaphosphate transport in via proton symport
   H+ [extracellular space] + Thiamine phosphate [extracellular space] <=> H+ [cytosol] + Thiamine phosphate [cytosol]

620. ATP:4-methyl-5-(2-hydroxyethyl)-thiazole 2-phosphotransferase, EC 2.7.1.50
   4-Methyl-5--2-hydroxyethyl-thiazole + ATP <=> 4-Methyl-5--2-phosphoethyl-thiazole + ADP  (cytosol)
   Genes: 207850

621. 1-Deoxy-D-xylulose-5-phosphate isomeroreductase, EC 1.1.1.267
   2-C-methyl-D-erythritol4-phosphate + NADP <=> NADPH + 1-deoxy-D-xylulose5-phosphate + H+  (cytosol)
   Genes: 206294

622. L-Phenylalanine carboxy-lyase, EC 4.1.1.28, 4.1.1.53
   L-Phenylalanine + H+ => Phenethylamine + CO2  (cytosol)
   Genes: 206295

623. L-Tyrosine carboxy-lyase, EC 4.1.1.25, 4.1.1.28
   H+ + L-Tyrosine => Tyramine + CO2  (cytosol)
   Genes: 206295

624. L-Asparagine amidohydrolase, EC 3.5.1.1, 3.5.1.38
   L-Asparagine + H2O => NH3 + L-Aspartate  (cytosol)
   Genes: 207726

625. D-Glucosamine 1-phosphate 1,6-phosphomutase, EC 5.4.2.10
   D-Glucosamine1-phosphate <=> D-Glucosamine phosphate  (cytosol)
   Genes: 206723

626. Succinyl-CoA:L-homoserine O-succinyltransferase, EC 2.3.1.46
   L-Homoserine + Succinyl-CoA => CoA + O-Succinyl-L-homoserine  (cytosol)

627. 4-Methyl-2-oxopentanoate:NAD+ oxidoreductase, EC 1.2.1.25
   CoA + 4MOP + NAD <=> Isovaleryl-CoA + NADH + CO2  (cytosol)

628. adenosylcobyric acid:(R)-1-aminopropan-2-ol ligase (ADP-forming), EC 6.3.1.10
   1-Aminopropan-2-ol + Adenosylcobyric acid + ATP <=> Phosphate + H+ + Adenosyl cobinamide + ADP  (cytosol)
   Genes: 207721

629. Adenosyl cobinamide kinase, EC 2.7.1.156
   Adenosyl cobinamide + ATP <=> Adenosyl cobinamide phosphate + H+ + ADP  (cytosol)
   Genes: 206441

630. adenosylcobyric acid:(R)-1-aminopropan-2-yl phosphate ligase, EC 6.3.1.10
   (R)-1-Aminopropan-2-yl phosphate + Adenosylcobyric acid + ATP <=> Phosphate + Adenosyl cobinamide phosphate + 2 H+ + ADP  (cytosol)
   Genes: 207721

631. rxn04413, EC 2.7.1.156
   Adenosyl cobinamide + GTP <=> Adenosyl cobinamide phosphate + H+ + GDP  (cytosol)
   Genes: 206441

632. Adenosyl cobinamide phosphate guanyltransferase, EC 2.7.7.62
   Adenosyl cobinamide phosphate + H+ + GTP <=> Adenosylcobinamide-GDP + PPi  (cytosol)
   Genes: 206441

633. 2-(Formamido)-N1-(5-phosphoribosyl)acetamidine cyclo-ligase, EC 6.3.3.1
   5'-Phosphoribosylformylglycinamidine + ATP <=> Phosphate + AIR + H+ + ADP  (cytosol)
   Genes: 206849

634. NCAIR synthetase and NCAIR mutase
   AIR + H2CO3 + ATP => Phosphate + H+ + 5'-Phosphoribosyl-4-carboxy-5-aminoimidazole + ADP  (cytosol)
   Genes: 209423

635. 1-(5-Phospho-D-ribosyl)-5-amino-4-imidazolecarboxylate carboxy-lyase, EC 4.1.1.21
   H+ + 5'-Phosphoribosyl-4-carboxy-5-aminoimidazole => AIR + CO2  (cytosol)
   Genes: 209423

636. L-glutamate 5-semialdehyde dehydratase (spontaneous)
   L-Glutamate5-semialdehyde => H+ + H2O + 1-Pyrroline-5-carboxylate  (cytosol)

637. L-Proline:NAD+ 5-oxidoreductase, EC 1.5.1.2
   H+ + NADH + 1-Pyrroline-5-carboxylate => L-Proline + NAD  (cytosol)
   Genes: 207819

638. Proline dehydrogenase, EC 1.5.99.8
   L-Proline + FAD <=> FADH2 + 1-Pyrroline-5-carboxylate  (cytosol)
   Genes: 208845

639. L-Proline:NADP+ 5-oxidoreductase, EC 1.5.1.2
   NADPH + H+ + 1-Pyrroline-5-carboxylate => L-Proline + NADP  (cytosol)
   Genes: 207819

640. (S)-3-methyl-2-oxopentanoate:NAD+ 2-oxidoreductase, EC 1.2.1.-, 1.2.1.25
   3MOP + CoA + NAD <=> 2-Methylbutyryl-CoA + NADH + CO2  (cytosol)

641. 4-amino-4-deoxychorismate pyruvate-lyase, EC 4.1.3.38
   ADC => ABEE + H+ + Pyruvate  (cytosol)
   Genes: 209296

642. 2-Amino-4-hydroxy-6-hydroxymethyl-7,8-dihydropteridine:4-, EC 2.5.1.15
   ABEE + 6-hydroxymethyl dihydropterin <=> Dihydropteroate + H2O  (cytosol)
   Genes: 206719

643. 2-Amino-4-hydroxy-6-hydroxymethyl-7,8-dihydropteridine-, EC 2.5.1.15
   ABEE + 2-Amino-4-hydroxy-6-hydroxymethyl-7-8-dihydropteridinediphosphate => Dihydropteroate + PPi  (cytosol)
   Genes: 206719

644. Guanosine ion-coupled transport
   H+ [extracellular space] + Guanosine [extracellular space] <=> H+ [cytosol] + Guanosine [cytosol]

645. adenylate kinase (Inorganic triphosphate)
   Triphosphate + H+ + AMP <=> PPi + ADP  (cytosol)
   Genes: 207402

646. 2'-Deoxyinosine-5'-triphosphate pyrophosphohydrolase, EC 3.6.1.-, 3.6.1.19
   H2O + dITP => dIMP + PPi  (cytosol)
   Genes: 206625

647. Butyro-betaine ABC transport
   H2O [cytosol] + ATP [cytosol] + Butyro-betaine [extracellular space] => Phosphate [cytosol] + H+ [cytosol] + ADP [cytosol] + Butyro-betaine [cytosol]
   Genes: 207785

648. arsenobetaine transport in via ABC system
   ARSENOBETAINE [extracellular space] + H2O [cytosol] + ATP [cytosol] => Phosphate [cytosol] + ARSENOBETAINE [cytosol] + H+ [cytosol] + ADP [cytosol]
   Genes: 207785

649. FACOAL170(ISO), EC 6.2.1.3
   H+ + fa11 + ATP + CoA => fa11coa + PPi + AMP  (cytosol)
   Genes: (208637) or (206897) or (208580)

650. Hexosaminidase, EC 3.2.1.52
   H2O + Chitobiose => 2 N-Acetyl-D-glucosamine  (cytosol)
   Genes: 207723

651. Ammonia transport via diffusion
   NH3 [extracellular space] <=> NH3 [cytosol]
   Genes: 206670

652. L-serine ammonia-lyase, EC 4.2.1.13, 4.3.1.17, 4.3.1.19
   L-Serine => NH3 + Pyruvate  (cytosol)
   Genes: 207626

653. Octadecanoate transport via proton symport
   H+ [extracellular space] + ocdca [extracellular space] <=> H+ [cytosol] + ocdca [cytosol]
   Genes: (208606) or (206996)

654. fatty-acid--CoA ligase (octadecanoate), EC 6.2.1.3
   H+ + ATP + ocdca + CoA => PPi + strcoa + AMP  (cytosol)
   Genes: (208637) or (206897) or (208580)

655. Dipeptide transport via ABC system (met-ala), EC 3.A.1.5.-
   met-L-ala-L [extracellular space] + H2O [cytosol] + ATP [cytosol] => Phosphate [cytosol] + met-L-ala-L [cytosol] + H+ [cytosol] + ADP [cytosol]
   Genes: (207874) or (207955 and 207956) or (209098 and 209099) or (208073) or (207558)

656. L-Glutamine-ABC transport, EC 3.6.3.21, 7.4.2.1
   L-Glutamine [extracellular space] + H2O [cytosol] + ATP [cytosol] => Phosphate [cytosol] + L-Glutamine [cytosol] + H+ [cytosol] + ADP [cytosol]
   Genes: 207827

657. Dipeptide transport via ABC system (gly-asp), EC 3.6.3.23
   gly-asp-L [extracellular space] + H2O [cytosol] + ATP [cytosol] => Phosphate [cytosol] + H+ [cytosol] + gly-asp-L [cytosol] + ADP [cytosol]
   Genes: (207874) or (207955 and 207956) or (209098 and 209099) or (208073) or (207558)

658. (3R)-3-Hydroxybutanoyl-[acyl-carrier-protein] hydro-lyase, EC 2.3.1.85, 2.3.1.86, 4.2.1.58
   (R)-3-Hydroxydecanoyl-[acyl-carrier protein] <=> (2E)-Decenoyl-[acp] + H2O  (cytosol)
   Genes: 207856

659. Decanoyl-[acyl-carrier protein]:malonyl-CoA, EC 1.3.1.9, 2.3.1.86
   NADPH + (2E)-Decenoyl-[acp] + H+ => Decanoyl-ACP + NADP  (cytosol)
   Genes: 206221

660. Mercury (Hg+2) ABC transporter
   H2O [cytosol] + Hg2+ [cytosol] + ATP [cytosol] => Phosphate [cytosol] + H+ [cytosol] + Hg2+ [extracellular space] + ADP [cytosol]
   Genes: (207811) or (208306)

661. L-Valine-ABC transport, EC 3.6.3.22
   H2O [cytosol] + ATP [cytosol] + L-Valine [extracellular space] => Phosphate [cytosol] + H+ [cytosol] + ADP [cytosol] + L-Valine [cytosol]
   Genes: (206137 and 206138 and 206139 and 206140 and 206141) or (209486 and 209487 and 209488 and 209489 and 209490) or (208246 and 208247 and 208248 and 208250) or (206164) or (206236)

662. citrate hydro-lyase, EC 4.2.1.3
   Citrate <=> Isocitrate  (cytosol)
   Genes: 206498

663. Isocitrate:NADP+ oxidoreductase (decarboxylating), EC 1.1.1.42
   Isocitrate + NADP <=> Oxalosuccinate + NADPH + H+  (cytosol)
   Genes: 209413

664. Oxalosuccinate:NADP+ oxidoreductase (decarboxylating), EC 1.1.1.42, 4.1.1.-
   Oxalosuccinate + H+ => 2-Oxoglutarate + CO2  (cytosol)
   Genes: 209413

665. isocitrate hydro-lyase, EC 4.2.1.3
   Isocitrate <=> cis-Aconitate + H2O  (cytosol)
   Genes: 206498

666. citrate hydro-lyase, EC 4.2.1.3, 4.2.1.4
   Citrate <=> cis-Aconitate + H2O  (cytosol)
   Genes: 206498

667. Isocitrate:NAD+ oxidoreductase (decarboxylating), EC 1.1.1.286, 1.1.1.41
   Isocitrate + NAD => NADH + 2-Oxoglutarate + CO2  (cytosol)
   Genes: 209413

668. ATP pyrophosphate-lyase (cyclizing), EC 4.6.1.1
   ATP => PPi + cAMP  (cytosol)
   Genes: (209205) or (207011) or (207051) or (209735)

669. Dipeptide transport via ABC system (ala-leu), EC 3.6.3.23, 3.A.1.5.-
   H2O [cytosol] + ATP [cytosol] + Ala-Leu [extracellular space] => Phosphate [cytosol] + H+ [cytosol] + ADP [cytosol] + Ala-Leu [cytosol]
   Genes: (207874) or (207955 and 207956) or (209098 and 209099) or (208073) or (207558)

670. aminopeptidase, EC 3.4.13.18
   H2O + Ala-Leu => L-Leucine + L-Alanine  (cytosol)
   Genes: (209351) or (206766) or (209230)

671. Deoxyribose transport via ABC system, EC 3.6.3.17
   Thyminose [extracellular space] + H2O [cytosol] + ATP [cytosol] => Phosphate [cytosol] + Thyminose [cytosol] + H+ [cytosol] + ADP [cytosol]
   Genes: 206502

672. Betaine-ABC transport, EC 3.A.1.12.-
   BET [extracellular space] + H2O [cytosol] + ATP [cytosol] => Phosphate [cytosol] + BET [cytosol] + H+ [cytosol] + ADP [cytosol]
   Genes: 207784 and 207785 and 207786

673. (3R)-3-Hydroxybutanoyl-[acyl-carrier-protein] hydro-lyase, EC 2.3.1.85, 2.3.1.86, 4.2.1.58
   D-3-Hydroxyhexanoyl-[acp] <=> H2O + (2E)-Hexenoyl-[acp]  (cytosol)
   Genes: 207856

674. Hexanoyl-[acyl-carrier protein]:malonyl-CoA, EC 1.3.1.9, 2.3.1.86
   NADPH + H+ + (2E)-Hexenoyl-[acp] => NADP + Hexanoyl-ACP  (cytosol)
   Genes: 206221

675. ATP:CMP phosphotransferase, EC 2.7.4.14, 2.7.4.25
   ATP + CMP <=> CDP + ADP  (cytosol)
   Genes: 206462

676. ADPribose ribophosphohydrolase, EC 3.6.1.-, 3.6.1.13, 3.6.1.21
   ADPribose + H2O => ribose-5-phosphate + AMP  (cytosol)
   Genes: 207729

677. ATP:GTP 3'-pyrophosphotransferase, EC 2.7.6.5
   ATP + GTP <=> Guanosine 5'-triphosphate,3'-diphosphate + AMP  (cytosol)
   Genes: 207557

678. NADPH:6,7-dihydropteridine oxidoreductase, EC 1.5.1.34
   NADPH + Dihydrobiopterin + H+ <=> Tetrahydrobiopterin + NADP  (cytosol)
   Genes: 208655

679. NADH:6,7-dihydropteridine oxidoreductase, EC 1.5.1.34, 1.6.99.7
   Dihydrobiopterin + H+ + NADH <=> Tetrahydrobiopterin + NAD  (cytosol)
   Genes: 208655

680. L-Histidinol-phosphate phosphohydrolase, EC 3.1.3.15
   L-histidinol-phosphate + H2O => Phosphate + H+ + L-Histidinol  (cytosol)
   Genes: 207987

681. L-Histidinol:NAD+ oxidoreductase, EC 1.1.1.23
   L-Histidinol + NAD <=> H+ + L-Histidinal + NADH  (cytosol)
   Genes: 206223

682. L-Histidinal:NAD+ oxidoreductase, EC 1.1.1.23
   L-Histidinal + H2O + NAD => L-Histidine + 2 H+ + NADH  (cytosol)
   Genes: 206223

683. L-lactate reversible transport via proton symport
   H+ [extracellular space] + L-Lactate [extracellular space] <=> H+ [cytosol] + L-Lactate [cytosol]
   Genes: (207771) or (208183) or (208810) or (207586) or (207944)

684. NADPH:protein-disulfide oxidoreductase, EC 1.8.1.8
   NADP + Protein dithiol <=> NADPH + H+ + Protein disulfide  (cytosol)
   Genes: 206433

685. 1D-myo-Inositol 3-phosphate phosphahydrolase, EC 3.1.3.25
   Inositol 3-phosphate + H2O => Phosphate + H+ + L-Inositol  (cytosol)
   Genes: 207139

686. L-Leucine-ABC transport, EC 3.6.3.22
   L-Leucine [extracellular space] + H2O [cytosol] + ATP [cytosol] => Phosphate [cytosol] + L-Leucine [cytosol] + H+ [cytosol] + ADP [cytosol]
   Genes: (206137 and 206138 and 206139 and 206140 and 206141) or (209486 and 209487 and 209488 and 209489 and 209490) or (208246 and 208247 and 208248 and 208250) or (206164) or (206236)

687. Undecaprenyl-diphospho-N-acetylmuramoyl-(N-acetylglucosamine)-, EC 6.3.1.2
   NH3 + Undecaprenyl-diphospho-N-acetylmuramoyl-(N-acetylglucosamine)-L-alanyl-D-glutamyl-L-lysyl-D-alanyl-D-alanine + ATP => Phosphate + Undecaprenyl-diphospho-N-acetylmuramoyl-(N-acetylglucosamine)-L-alanyl-D-glutaminyl-L-lysyl-D-alanyl-D-alanine + H+ + ADP  (cytosol)
   Genes: 208921

688. rxn02527, EC 1.1.1.-
   H+ + NADH + Butanal <=> n-Butanol + NAD  (cytosol)
   Genes: (207685) or (208415)

689. Glycerophosphodiester phosphodiesterase (Glycerophosphoglycerol), EC 3.1.4.46
   Glycerophosphoglycerol + H2O => Glycerol + Glycerol-3-phosphate  (cytosol)
   Genes: 209109

690. Hexadecanoate transport via proton symport
   H+ [extracellular space] + Palmitate [extracellular space] <=> H+ [cytosol] + Palmitate [cytosol]
   Genes: (208606) or (206996)

691. Palmitate:CoA ligase (AMP-forming), EC 6.2.1.3
   H+ + ATP + Palmitate + CoA => Palmitoyl-CoA + PPi + AMP  (cytosol)
   Genes: (208637) or (206897) or (208580)

692. Dipeptide transport via ABC system (ala-gly), EC 3.6.3.23, 3.A.1.5.-
   H2O [cytosol] + ATP [cytosol] + L-alanylglycine [extracellular space] => Phosphate [cytosol] + H+ [cytosol] + ADP [cytosol] + L-alanylglycine [cytosol]
   Genes: (207874) or (207955 and 207956) or (209098 and 209099) or (208073) or (207558)

693. 3-Isopropylmalate:NAD+ oxidoreductase, EC 1.1.1.85
   3-Isopropylmalate + NAD <=> H+ + NADH + 2-isopropyl-3-oxosuccinate  (cytosol)
   Genes: 208498

694. 2-Oxo-4-methyl-3-carboxypentanoate decarboxylation
   H+ + 2-isopropyl-3-oxosuccinate => CO2 + 4MOP  (cytosol)

695. Vitamin ABC transport
   Vitamin B12 [extracellular space] + H2O [cytosol] + ATP [cytosol] => Phosphate [cytosol] + Vitamin B12 [cytosol] + H+ [cytosol] + ADP [cytosol]
   Genes: 206066 and 206067 and 206069

696. (R)-Pantoate:beta-alanine ligase (AMP-forming), EC 6.3.2.1
   beta-Alanine + Pantoate + ATP => PPi + PAN + AMP  (cytosol)
   Genes: 207941

697. ATP:pantothenate 4'-phosphotransferase, EC 2.7.1.33
   ATP + PAN <=> ADP + 4-phosphopantothenate  (cytosol)
   Genes: 209255

698. Pantothenate sodium symporter
   Na+ [extracellular space] + PAN [extracellular space] <=> Na+ [cytosol] + PAN [cytosol]
   Genes: 209017

699. O-Phospho-4-hydroxy-L-threonine phospho-lyase (adding water), EC 4.2.3.1
   H2O + 4-(Phosphonooxy)-threonine => Phosphate + H+ + 4-Hydroxy-L-threonine  (cytosol)
   Genes: 208732

700. (3R)-3-Hydroxypalmitoyl-[acyl-carrier-protein] hydro-lyase, EC 2.3.1.85, 2.3.1.86, 4.2.1.61
   R-3-hydroxypalmitoyl-acyl-carrierprotein- <=> H2O + (2E)-Hexadecenoyl-[acp]  (cytosol)
   Genes: 207856

701. Hexadecanoyl-[acyl-carrier protein]:malonyl-CoA, EC 1.3.1.9, 2.3.1.86
   NADPH + H+ + (2E)-Hexadecenoyl-[acp] => hexadecanoyl-acp + NADP  (cytosol)
   Genes: 206221

702. 5-Aminolevulinate hydro-lyase(adding 5-aminolevulinate and, EC 4.2.1.24
   2 5-Aminolevulinate => H+ + Porphobilinogen + 2 H2O  (cytosol)
   Genes: 206283

703. Porphobilinogen ammonia-lyase (polymerizing), EC 2.5.1.61, 4.3.1.8
   4 Porphobilinogen + H2O => 4 NH3 + Hydroxymethylbilane  (cytosol)
   Genes: 207357

704. Hydroxymethylbilane hydro-lyase(cyclizing), EC 4.2.1.75
   Hydroxymethylbilane <=> H2O + UroporphyrinogenIII  (cytosol)
   Genes: 206160

705. Guanosine-3',5'-bis(diphosphate) 3'-pyrophosphohydrolase, EC 3.1.7.2
   Guanosine 3',5'-bis(diphosphate) + H2O => PPi + GDP  (cytosol)
   Genes: 207557

706. Cob(1)alamin transport via ABC system, EC 3.6.3.33
   Cbl [extracellular space] + H2O [cytosol] + ATP [cytosol] => Phosphate [cytosol] + H+ [cytosol] + Cbl [cytosol] + ADP [cytosol]
   Genes: 206066 and 206067 and 206069

707. Potassium ABC transporter, EC 3.6.3.10, 3.6.3.12, 7.2.2.d
   K+ [extracellular space] + H2O [cytosol] + ATP [cytosol] => Phosphate [cytosol] + H+ [cytosol] + K+ [cytosol] + ADP [cytosol]
   Genes: 208863 and 208864 and 208865

708. (3R)-3-Hydroxybutanoyl-[acyl-carrier-protein] hydro-lyase, EC 4.2.1.58
   (R)-3-Hydroxybutanoyl-[acyl-carrier protein] <=> But-2-enoyl-[acyl-carrier protein] + H2O  (cytosol)
   Genes: 207856

709. Butyryl-[acyl-carrier protein]:malonyl-CoA, EC 1.3.1.9, 2.3.1.86
   NADPH + H+ + But-2-enoyl-[acyl-carrier protein] => Butyryl-ACP + NADP  (cytosol)
   Genes: 206221

710. GTP 7,8-8,9-dihydrolase, EC 3.5.4.16
   H2O + GTP => Formamidopyrimidine nucleoside triphosphate  (cytosol)
   Genes: 208401

711. Orthophosphate-ABC transport, EC 3.6.3.27, 3.A.1.7.-, 7.3.2.1
   Phosphate [extracellular space] + H2O [cytosol] + ATP [cytosol] <=> 2 Phosphate [cytosol] + H+ [cytosol] + ADP [cytosol]
   Genes: (206519 and 207972 and 207973 and 207974 and 208163 and 208164 and 208165 and 208166) or (206519 and 207972 and 207973 and 207974) or (208163 and 208164 and 208165 and 208166)

Subsystem: Exchange